Xenobiotics metabolism in Streptococcus mutans TCI 191
Subsystem of AGORA2 Streptococcus mutans TCI 191, a genome-scale metabolic model of Streptococcus mutans TCI 191, version 2.01. It holds 27 reactions and 17 genes.

1. alcophosphamide:NAD+ oxidoreductase (APOR)
   Aldophosphamide + H+ + NADH ⇌ Alcophosphamide + NAD+  (cytosol)
   Genes: K9I_RS0100640 or K9I_RS0108075

2. 2-carboxybenzaldehyde dehydrogenase (CBZALDDH)
   H2O + NAD+ + o-Formylbenzoic acid ⇌ 2 H+ + NADH + Phthalate  (cytosol)
   Genes: K9I_RS0104260 or WP_002264294.1

3. cis-3-Chloro-2-propene-1-ol:NAD+ oxidoreductase (CLPOR)
   cis-3-Chloro-2-propene-1-ol + NAD+ ⇌ cis-3-Chloroallyl aldehyde + H+ + NADH  (cytosol)
   Genes: K9I_RS0100640 or K9I_RS0108075

4. Cyromazine hydrolase (CMZNH)
   Cyclopropylmelamine + H2O + H+ ⇌ N-Cyclopropylammeline + Ammonium  (cytosol)
   Genes: K9I_RS0108000

5. N-Cyclopropylammeline Hydrolase (CPAMLNH)
   N-Cyclopropylammeline + H2O + H+ ⇌ N-Cyclopropylammelide + Ammonium  (cytosol)
   Genes: K9I_RS0108000

6. N-Cyclopropylammelide Hydrolase (CPALDH)
   N-Cyclopropylammelide + H2O + H+ ⇌ Cyanuric acid + Cyclopropylamine  (cytosol)
   Genes: K9I_RS0108000

7. Dichloromethane chloride-lyase (chloride-hydrolysing) (DCMTHCL)
   Dichloromethane + H2O ⇌ 2 Hydrochloric Acid + formaldehyde  (cytosol)
   Genes: WP_002266008.1 or K9I_RS0104540

8. formaldehyde:NAD+ oxidoreductase (mycothiol-formylating) (FALDOR)
   formaldehyde + Mycothiol + NAD+ ⇌ H+ + NADH + S-Formylmycothiol  (cytosol)
   Genes: WP_002264294.1 or K9I_RS0104260

9. 5-deoxy-5-fluorocytidine aminohydrolase (DOFCAH)
   5-Deoxy-5-fluorocytidine + H2O + H+ ⇌ 5-Deoxy-5-fluorouridine + Ammonium  (cytosol)
   Genes: K9I_RS0102470

10. N-Formimino-L-aspartate hydroxylase (FASPH)
   N-Formimino-L-aspartate ⇌ H2O + Imidazolone acetate  (cytosol)
   Genes: K9I_RS0105320

11. 5-fluorouridine monophosphate:diphosphate phospho-alpha-D-ribosyl-transferase (FUMNPRT)
   5-Fluorouracil + H+ + 5-Phospho-alpha-D-ribose 1-diphosphate ⇌ 5-Fluorouridine monophosphate + Diphosphate  (cytosol)
   Genes: WP_002267899.1 or K9I_RS0100180

12. 2-Hydroxy-cyclohexan-1-one amidohydrolase (HCHAH)
   epsilon-Caprolactam + H2O ⇌ 6-Aminohexanoate  (cytosol)
   Genes: K9I_RS0105320

13. Trichloroethanol:NAD+ Oxidoreductase (HMR_7038), EC 1.1.1.1
   Chloral Hydrate + H+ + NADH → Trichloroethanol + H2O + NAD+  (cytosol)
   Genes: K9I_RS0100640 or K9I_RS0108075
   KEGG R07105

14. 4-Hydroxymethylsalicylaldehyde: NAD+ Oxidoreductase (HMSALDOR)
   2-Hydroxy-4-hydroxymethyl-benzaldehyde + H2O + NAD+ ⇌ 4-Hydroxymethylsalicylate + 2 H+ + NADH  (cytosol)
   Genes: WP_002264294.1 or K9I_RS0104260

15. 1-Hydroxy-2-naphthaldehyde: NAD+ Oxidoreductase (HNALDOR)
   1-Hydroxy-2-naphthaldehyde + H2O + NAD+ ⇌ 1-Hydroxy-2-naphthoate + 2 H+ + NADH  (cytosol)
   Genes: K9I_RS0104260 or WP_002264294.1

16. 2-hydroxy-6-oxocyclohexane-1-carbonyl-CoA hydrolase (decyclizing) (HOCHCCOAH)
   6-Oxo-2-hydroxycyclohexane-1-carboxyl-CoA + H2O ⇌ 3-Hydroxypimelyl-CoA + H+  (cytosol)
   Genes: WP_002278414.1 or K9I_RS0100515

17. 4-hydroxy-5-phenyltetrahydro-1,3-oxazin-2-one:NAD+ oxidoreductase (HPTHOOR)
   4-Hydroxy-5-phenyltetrahydro-1,3-oxazin-2-one + NAD+ ⇌ 5-Phenyl-1,3-oxazinane-2,4-dione + H+ + NADH  (cytosol)
   Genes: K9I_RS0100640 or K9I_RS0108075

18. 3-Isopropylbut-3-enoyl-CoA thioesterase (IPBET)
   3-Isopropylbut-3-enoyl-CoA + H2O ⇌ 3-Isopropylbut-3-enoic acid + CoA + 2 H+  (cytosol)
   Genes: K9I_RS0100515 or WP_002278414.1

19. 2-Ketocyclohexane-1-carboxyl-CoA Hydrolase (KCHCCOAH)
   2-Oxocyclohexane-1-carbonyl-CoA + H2O ⇌ 2 H+ + Pimeloyl-CoA  (cytosol)
   Genes: K9I_RS0100515 or WP_002278414.1

20. ATP:5-methyldeoxycytidine-5-phosphate phosphotransferase (MDOCPPT)
   ATP + Deoxy-5-methylcytidylate ⇌ 5-Methyldeoxycytidine diphosphate + ADP  (cytosol)
   Genes: pyrH

21. 3-Methylsalicylaldehyde: NAD+ Oxidoreductase (MSALDOR)
   H2O + 2-Hydroxy-3-methylbenzaldehyde + NAD+ ⇌ 3-Methylsalicylate + 2 H+ + NADH  (cytosol)
   Genes: K9I_RS0104260 or WP_002264294.1

22. 1-Naphthaldehyde: NAD+ Oxidoreductase (NPTHALDOR)
   1-Naphthaldehyde + H2O + NAD+ ⇌ alpha-Naphthoic acid + 2 H+ + NADH  (cytosol)
   Genes: K9I_RS0104260 or WP_002264294.1

23. 2-Naphthaldehyde: NAD+ Oxidoreductase (NPTHLTOR)
   2-Naphthaldehyde + H2O + NAD+ ⇌ beta-Naphthoic acid + 2 H+ + NADH  (cytosol)
   Genes: K9I_RS0104260 or WP_002264294.1

24. 2-phenyl-1,3-propanediol monocarbamate:NAD+ oxidoreductase (PPDMCOR)
   2-Phenyl-1,3-propanediol monocarbamate + NAD+ ⇌ 3-Carbamoyl-2-phenylpropionaldehyde + H+ + NADH  (cytosol)
   Genes: K9I_RS0108075 or K9I_RS0100640

25. trans-3-Chloro-2-propene-1-ol:NAD+ oxidoreductase (TCLPOR)
   NAD+ + trans-3-Chloro-2-propene-1-ol ⇌ H+ + NADH + trans-3-Chloroallyl aldehyde  (cytosol)
   Genes: K9I_RS0100640 or K9I_RS0108075

26. 6-thioinosine 5-monophosphate:NAD+ oxidoreductase (TIMNPOR)
   6-Thioinosine 5-monophosphate + H2O + NAD+ ⇌ 6-Thioxanthine 5-monophosphate + H+ + NADH  (cytosol)
   Genes: WP_002262457.1

27. ATP:viomycin O-phosphotransferase (VMCNPT)
   ATP + Viomycin ⇌ ADP + H+ + O-Phosphoviomycin  (cytosol)
   Genes: I6L88_RS02015 or K9I_RS0106995